Pathway: Biosynthesis of secondary metabolites - Ptychodera flava (part 3 of 3)
KEGG pathway pfll01110
Organism: Ptychodera flava (Eukaryotes > Animals > other Deuterostomes > Hemichordates)
Derived from the reference map by orthology, which does not show that the pathway is active here.

[Further reactions]
- L-2-Aminoadipate <=> 2-Oxoadipate. L-2-Aminoadipate + 2-Oxoglutarate <=> 2-Oxoadipate + L-Glutamate (R01939, EC 2.6.1.39). Catalysed by kynurenine/2-aminoadipate aminotransferase: 139131671, 139131674.
- 2-Oxoadipate <=> Glutaryl-CoA. 2-Oxoadipate + CoA + NAD+ <=> Glutaryl-CoA + CO2 + NADH + H+ (R01933, EC 1.2.1.-). Catalysed by dihydrolipoyl dehydrogenase: 139135406; 2-oxoglutarate dehydrogenase E2 component (dihydrolipoamide succinyltransferase): 139149750; 2-oxoadipate dehydrogenase E1 component: 139149209.
- Glutaryl-CoA <=> Crotonoyl-CoA. Glutaryl-CoA + Electron-transferring flavoprotein <=> Crotonoyl-CoA + Reduced electron-transferring flavoprotein + CO2 (R02488, EC 1.3.8.6). Catalysed by glutaryl-CoA dehydrogenase: 139138497.
- L-2-Aminoadipate 6-semialdehyde <=> N6-(L-1,3-Dicarboxypropyl)-L-lysine. N6-(L-1,3-Dicarboxypropyl)-L-lysine + NAD+ + H2O <=> L-Glutamate + L-2-Aminoadipate 6-semialdehyde + NADH + H+ (R02313, EC 1.5.1.9). Catalysed by alpha-aminoadipic semialdehyde synthase: 139134387, 139135166.
- N6-(L-1,3-Dicarboxypropyl)-L-lysine <=> L-Lysine. N6-(L-1,3-Dicarboxypropyl)-L-lysine + NADP+ + H2O <=> L-Lysine + 2-Oxoglutarate + NADPH + H+ (R00716, EC 1.5.1.8). Catalysed by alpha-aminoadipic semialdehyde synthase: 139134387, 139135166.
- L-2-Aminoadipate <=> L-2-Aminoadipate 6-semialdehyde. L-2-Aminoadipate 6-semialdehyde + NAD+ + H2O <=> L-2-Aminoadipate + NADH + H+ (R03102, EC 1.2.1.31). Catalysed by aldehyde dehydrogenase family 7 member A1: 139121057.
- L-2-Aminoadipate <=> L-2-Aminoadipate 6-semialdehyde. L-2-Aminoadipate 6-semialdehyde + NADP+ + H2O <=> L-2-Aminoadipate + NADPH + H+ (R03103, EC 1.2.1.31). Catalysed by aldehyde dehydrogenase family 7 member A1: 139121057.
- S-Adenosyl-L-methionine <=> S-Adenosylmethioninamine. S-Adenosyl-L-methionine + H+ <=> S-Adenosylmethioninamine + CO2 (R00178, EC 4.1.1.50). Catalysed by S-adenosylmethionine decarboxylase: 139142428, 139142437.
- L-Arginine <=> Urea + L-Ornithine. L-Arginine + H2O <=> L-Ornithine + Urea (R00551, EC 3.5.3.1). Catalysed by arginase: 139117738, 139117743, 139150040.
- L-Arginine <=> L-Citrulline. 2 L-Arginine + 4 Oxygen + 3 NADPH + 3 H+ <=> 2 Nitric oxide + 2 L-Citrulline + 3 NADP+ + 4 H2O (R00557, EC 1.14.13.39). Catalysed by nitric-oxide synthase, brain: 139142700.
- Propanoyl-CoA <=> (S)-Methylmalonyl-CoA. ATP + Propanoyl-CoA + HCO3- <=> ADP + Orthophosphate + (S)-Methylmalonyl-CoA (R01859, EC 6.4.1.3). Catalysed by propionyl-CoA carboxylase alpha subunit: 139118963; propionyl-CoA carboxylase beta subunit: 139118621.
- Isocitrate <=> 2-Oxoglutarate. Isocitrate + NAD+ <=> 2-Oxoglutarate + CO2 + NADH + H+ (R00709, EC 1.1.1.41). Catalysed by isocitrate dehydrogenase (NAD+): 139120447, 139121999, 139135517.
- Isocitrate <=> Oxalosuccinate. Isocitrate + NADP+ <=> Oxalosuccinate + NADPH + H+ (R01899, EC 1.1.1.42). Catalysed by isocitrate dehydrogenase: 139117504, 139117728, 139140930, 139140942.
- Oxalosuccinate <=> 2-Oxoglutarate. Oxalosuccinate <=> 2-Oxoglutarate + CO2 (R00268, EC 1.1.1.42). Catalysed by isocitrate dehydrogenase: 139117504, 139117728, 139140930, 139140942.
- (S)-Malate <=> Fumarate. (S)-Malate <=> Fumarate + H2O (R01082, EC 4.2.1.2). Catalysed by fumarate hydratase, class I: 139137740; fumarate hydratase, class II: 139150099.
- D-Glucose 1-phosphate <=> alpha-D-Glucose 6-phosphate (R00959, EC 5.4.2.2). Catalysed by phosphoglucomutase: 139138531; phosphoglucomutase / phosphopentomutase: 139130760.
- alpha-D-Glucose 6-phosphate <=> beta-D-Glucose 6-phosphate (R02739, EC 5.1.3.15, 5.3.1.9). Catalysed by glucose-6-phosphate 1-epimerase: 139121978; glucose-6-phosphate isomerase: 139132709, 139147260.
- beta-D-Glucose 6-phosphate <=> D-Glucono-1,5-lactone 6-phosphate. beta-D-Glucose 6-phosphate + NADP+ <=> D-Glucono-1,5-lactone 6-phosphate + NADPH + H+ (R02736, EC 1.1.1.363, 1.1.1.49). Catalysed by glucose-6-phosphate 1-dehydrogenase: 139141337; hexose-6-phosphate dehydrogenase: 139139940.
- D-Glucono-1,5-lactone 6-phosphate <=> 6-Phospho-D-gluconate. D-Glucono-1,5-lactone 6-phosphate + H2O <=> 6-Phospho-D-gluconate (R02035, EC 3.1.1.31). Catalysed by 6-phosphogluconolactonase: 139148471; hexose-6-phosphate dehydrogenase: 139139940.
- 6-Phospho-D-gluconate <=> D-Ribulose 5-phosphate. 6-Phospho-D-gluconate + NADP+ <=> D-Ribulose 5-phosphate + CO2 + NADPH + H+ (R01528, EC 1.1.1.44). Catalysed by 6-phosphogluconate dehydrogenase: 139137833.
- 6-Phospho-D-gluconate <=> D-Ribulose 5-phosphate. 6-Phospho-D-gluconate + NAD+ <=> D-Ribulose 5-phosphate + CO2 + NADH + H+ (R10221, EC 1.1.1.343). Catalysed by 6-phosphogluconate dehydrogenase: 139137833.
- beta-D-Glucose 6-phosphate <=> D-Glucono-1,5-lactone 6-phosphate. beta-D-Glucose 6-phosphate + NAD+ <=> D-Glucono-1,5-lactone 6-phosphate + NADH + H+ (R10907, EC 1.1.1.363). Catalysed by glucose-6-phosphate 1-dehydrogenase: 139141337.
- alpha-D-Glucose 6-phosphate <=> beta-D-Fructose 6-phosphate (R02740, EC 5.3.1.9). Catalysed by glucose-6-phosphate isomerase: 139132709, 139147260.
- alpha-D-Glucose 6-phosphate <=> D-Fructose 6-phosphate (R13199, EC 5.3.1.9). Catalysed by glucose-6-phosphate isomerase: 139132709, 139147260.
- D-Glucose 1-phosphate <=> D-Glucose 6-phosphate (R08639, EC 5.4.2.2). Catalysed by phosphoglucomutase: 139138531.
- D-Glucose 6-phosphate <=> D-Glucose. ATP + D-Glucose <=> ADP + D-Glucose 6-phosphate (R00299, EC 2.7.1.1). Catalysed by hexokinase: 139120671, 139120681.
- D-Glucono-1,5-lactone <=> D-Gluconic acid. D-Glucono-1,5-lactone + H2O <=> D-Gluconic acid (R01519, EC 3.1.1.17). Catalysed by gluconolactonase: 139114515, 139133972, 139134155, 139138245, 139138805, 139138854.
- D-Gluconic acid <=> 6-Phospho-D-gluconate. ATP + D-Gluconic acid <=> ADP + 6-Phospho-D-gluconate (R01737, EC 2.7.1.12). Catalysed by gluconokinase: 139121929.
- D-Glucose 6-phosphate <=> D-Glucose. D-Glucose 6-phosphate + H2O <=> D-Glucose + Orthophosphate (R00303, EC 3.1.3.9). Catalysed by glucose-6-phosphatase: 139117212.
- D-Glucose 6-phosphate <=> D-Fructose 6-phosphate (R00771, EC 5.3.1.9). Catalysed by glucose-6-phosphate isomerase: 139132709, 139147260.
- D-Glucose 6-phosphate <=> 1D-myo-Inositol 3-phosphate (R07324, EC 5.5.1.4). Catalysed by myo-inositol-1-phosphate synthase: 139149843.
- 1D-myo-Inositol 3-phosphate <=> myo-Inositol. 1D-myo-Inositol 3-phosphate + H2O <=> myo-Inositol + Orthophosphate (R01187, EC 3.1.3.25). Catalysed by myo-inositol-1(or 4)-monophosphatase: 139146971, 139147306.
- myo-Inositol <=> 2,4,6/3,5-Pentahydroxycyclohexanone. myo-Inositol + NAD+ <=> 2,4,6/3,5-Pentahydroxycyclohexanone + NADH + H+ (R01183, EC 1.1.1.18). Catalysed by myo-inositol 2-dehydrogenase / D-chiro-inositol 1-dehydrogenase: 139137556, 139137557, 139137558.
- Starch <=> D-Glucose 1-phosphate. Starch + Orthophosphate <=> Amylose + D-Glucose 1-phosphate (R02111, EC 2.4.1.1). Catalysed by glycogen phosphorylase: 139150197; glycogen debranching enzyme: 139138990.
- Starch <=> Maltose + Dextrin. Starch <=> Dextrin + Maltose (R02112, EC 3.2.1.1). Catalysed by alpha-amylase: 139118151, 139121952, 139122327, 139122348, 139122391, 139123623, 139138262, 139139642, 139140057, 139140060, 139140061, 139141250, 139148726, 139149650, 139150438.
- Maltodextrin <=> Maltose. Maltodextrin + H2O <=> Maltose (R11262, EC 3.2.1.1). Catalysed by alpha-amylase: 139118151, 139121952, 139122327, 139122348, 139122391, 139123623, 139138262, 139139642, 139140057, 139140060, 139140061, 139141250, 139148726, 139149650, 139150438.
- alpha,alpha-Trehalose <=> D-Glucose. alpha,alpha-Trehalose + H2O <=> 2 D-Glucose (R00010, EC 3.2.1.28). Catalysed by alpha,alpha-trehalase: 139125292.
- Succinate <=> Succinyl-CoA. GTP + Succinate + CoA <=> GDP + Orthophosphate + Succinyl-CoA (R00432, EC 6.2.1.4). Catalysed by succinyl-CoA synthetase alpha subunit: 139120647; succinyl-CoA synthetase beta subunit: 139118776, 139135901.
- Succinate <=> Succinyl-CoA. ITP + Succinate + CoA <=> IDP + Orthophosphate + Succinyl-CoA (R00727, EC 6.2.1.4). Catalysed by succinyl-CoA synthetase alpha subunit: 139120647; succinyl-CoA synthetase beta subunit: 139118776, 139135901.
- Succinate <=> Fumarate. Quinone + Succinate <=> Hydroquinone + Fumarate (R02164, EC 1.3.5.1). Catalysed by succinate dehydrogenase (ubiquinone) flavoprotein subunit: 139116204, 139145933; succinate dehydrogenase (ubiquinone) iron-sulfur subunit: 139137324; succinate dehydrogenase (ubiquinone) cytochrome b560 subunit: 139127304, 139127327; succinate dehydrogenase (ubiquinone) membrane anchor subunit: 139126328.
- L-Threonine <=> Glycine. L-Threonine <=> Glycine + Acetaldehyde (R00751, EC 4.1.2.48). Catalysed by threonine aldolase: 139151633, 139151635.
- L-Threonine <=> 2-Oxobutanoate. L-Threonine <=> 2-Oxobutanoate + Ammonia (R00996, EC 4.3.1.19). Catalysed by threonine dehydratase: 139138383; L-serine/L-threonine ammonia-lyase: 139144786.
- Fe-coproporphyrin III <=> Coproporphyrin III. Fe-coproporphyrin III + 2 H+ <=> Coproporphyrin III + Fe2+ (R11329, EC 4.99.1.9). Catalysed by protoporphyrin/coproporphyrin ferrochelatase: 139124913.
- Aminofructose 6-phosphate <=> Iminoerythrose 4-phosphate. Aminofructose 6-phosphate + D-Ribose 5-phosphate <=> Iminoerythrose 4-phosphate + Sedoheptulose 7-phosphate (R06590, EC 2.2.1.1). Catalysed by transketolase: 139135903.
- AMP <=> ADP. ADP + H2O <=> AMP + Orthophosphate (R00122, EC 3.6.1.5). Catalysed by apyrase: 139119920, 139119925, 139120627.
- AMP <=> ADP. ATP + AMP <=> 2 ADP (R00127, EC 2.7.4.3). Catalysed by adenylate kinase: 139114469, 139115928, 139149262; adenylate kinase: 139121086; adenylate/nucleoside-diphosphate kinase: 139141845.
- AMP <=> IMP. AMP + H2O <=> IMP + Ammonia (R00181, EC 3.5.4.6). Catalysed by AMP deaminase: 139129996, 139129997.
- IMP <=> 1-(5'-Phosphoribosyl)-5-formamido-4-imidazolecarboxamide. IMP + H2O <=> 1-(5'-Phosphoribosyl)-5-formamido-4-imidazolecarboxamide (R01127, EC 3.5.4.10). Catalysed by phosphoribosylaminoimidazolecarboxamide formyltransferase / IMP cyclohydrolase: 139127120, 139127178, 139127207.
- IMP <=> Xanthosine 5'-phosphate. IMP + NAD+ + H2O <=> Xanthosine 5'-phosphate + NADH + H+ (R01130, EC 1.1.1.205). Catalysed by IMP dehydrogenase: 139135669.
- Xanthosine 5'-phosphate <=> Xanthine. Xanthosine 5'-phosphate + Diphosphate <=> Xanthine + 5-Phospho-alpha-D-ribose 1-diphosphate (R02142, EC 2.4.2.8). Catalysed by hypoxanthine phosphoribosyltransferase: 139140383.
- Xanthosine 5'-phosphate <=> Xanthosine. Xanthosine 5'-phosphate + H2O <=> Xanthosine + Orthophosphate (R02719, EC 3.1.3.5). Catalysed by 5'-nucleotidase: 139120064, 139121639, 139147968, 139151194; 5'-nucleotidase: 139136176, 139142318, 139142544, 139142561, 139142562, 139142563, 139142889, 139143655.
- Xanthosine <=> Xanthine. Xanthosine + Orthophosphate <=> Xanthine + alpha-D-Ribose 1-phosphate (R02297, EC 2.4.2.1). Catalysed by purine-nucleoside phosphorylase: 139148215, 139148216, 139148761.
- L-Asparagine <=> L-Aspartate. L-Asparagine + H2O <=> L-Aspartate + Ammonia (R00485, EC 3.5.1.1). Catalysed by L-asparaginase / beta-aspartyl-peptidase: 139116970, 139141773.
- Sulfate <=> Adenylyl sulfate. ATP + Sulfate <=> Diphosphate + Adenylyl sulfate (R00529, EC 2.7.7.4). Catalysed by 3'-phosphoadenosine 5'-phosphosulfate synthase: 139122980, 139122997.
- L-Asparagine <=> L-Aspartate. ATP + L-Aspartate + L-Glutamine + H2O <=> AMP + Diphosphate + L-Asparagine + L-Glutamate (R00578, EC 6.3.5.4). Catalysed by asparagine synthase (glutamine-hydrolysing): 139140553.
- N-Acetylornithine <=> L-Ornithine. N-Acetylornithine + H2O <=> Acetate + L-Ornithine (R00669, EC 3.5.1.14). Catalysed by aminoacylase: 139135563.
- (S)-Lactate <=> Pyruvate. (S)-Lactate + NAD+ <=> Pyruvate + NADH + H+ (R00703, EC 1.1.1.27). Catalysed by L-lactate dehydrogenase: 139151308.
- Ethanol <=> Acetaldehyde. Ethanol + NADP+ <=> Acetaldehyde + NADPH + H+ (R00746, EC 1.1.1.2). Catalysed by alcohol dehydrogenase (NADP+): 139138328, 139138333, 139138724, 139138735.
- Ethanol <=> Acetaldehyde. Ethanol + NAD+ <=> Acetaldehyde + NADH + H+ (R00754, EC 1.1.1.1). Catalysed by S-(hydroxymethyl)glutathione dehydrogenase / alcohol dehydrogenase: 139122600; alcohol dehydrogenase, propanol-preferring: 139140103, 139140115.
- 5-Phosphoribosylamine <=> 5-Phospho-alpha-D-ribose 1-diphosphate. 5-Phosphoribosylamine + Diphosphate + L-Glutamate <=> L-Glutamine + 5-Phospho-alpha-D-ribose 1-diphosphate + H2O (R01072, EC 2.4.2.14). Catalysed by amidophosphoribosyltransferase: 139130783.
- L-Leucine <=> 4-Methyl-2-oxopentanoate. L-Leucine + 2-Oxoglutarate <=> 4-Methyl-2-oxopentanoate + L-Glutamate (R01090, EC 2.6.1.42). Catalysed by branched-chain amino acid aminotransferase: 139134777.
- Butanoyl-CoA <=> Crotonoyl-CoA. Butanoyl-CoA + FAD <=> FADH2 + Crotonoyl-CoA (R01175, EC 1.3.3.6, 1.3.8.1, 1.3.8.7). Catalysed by acyl-CoA oxidase: 139115119, 139115120, 139115125, 139115139, 139115222, 139115225, 139115226, 139115227, 139115359, 139115361, 139115362, 139115479, 139145062; butyryl-CoA dehydrogenase: 139145434; acyl-CoA dehydrogenase: 139152515, 139152528, 139152760, 139152762; short-chain 2-methylacyl-CoA dehydrogenase: 139120048.
- alpha-D-Glucose <=> beta-D-Glucose (R01602, EC 5.1.3.3). Catalysed by aldose 1-epimerase: 139149248.
- beta-D-Glucose <=> beta-D-Glucose 6-phosphate. ATP + beta-D-Glucose <=> ADP + beta-D-Glucose 6-phosphate (R01600, EC 2.7.1.1). Catalysed by hexokinase: 139120671, 139120681.
- beta-D-Glucose <=> beta-D-Glucose 6-phosphate. beta-D-Glucose + ADP <=> beta-D-Glucose 6-phosphate + AMP (R09086, EC 2.7.1.147). Catalysed by ADP-dependent glucokinase: 139121284, 139121300, 139149630.
- alpha-D-Glucose <=> alpha-D-Glucose 6-phosphate. ATP + alpha-D-Glucose <=> ADP + alpha-D-Glucose 6-phosphate (R01786, EC 2.7.1.1). Catalysed by hexokinase: 139120671, 139120681.
- (S)-3-Hydroxybutanoyl-CoA <=> Acetoacetyl-CoA. (S)-3-Hydroxybutanoyl-CoA + NAD+ <=> Acetoacetyl-CoA + NADH + H+ (R01975, EC 1.1.1.35). Catalysed by 3-hydroxyacyl-CoA dehydrogenase: 139122602, 139122603; enoyl-CoA hydratase / 3-hydroxyacyl-CoA dehydrogenase / 3,2-trans-enoyl-CoA isomerase: 139140821, 139140823, 139141290.
- 2-Hexaprenyl-3-methyl-5-hydroxy-6-methoxy-1,4-benzoquinone <=> Ubiquinone-6. 2-Hexaprenyl-3-methyl-5-hydroxy-6-methoxy-1,4-benzoquinone + S-Adenosyl-L-methionine <=> Ubiquinone-6 + S-Adenosyl-L-homocysteine (R02175, EC 2.1.1.64). Catalysed by polyprenyldihydroxybenzoate methyltransferase / 3-demethylubiquinol 3-O-methyltransferase: 139142632.
- Bilirubin <=> Bilirubin beta-diglucuronide. 2 UDP-glucuronate + Bilirubin <=> 2 UDP + Bilirubin beta-diglucuronide (R02389, EC 2.4.1.17). Catalysed by glucuronosyltransferase: 139114756, 139115593, 139118597, 139118618, 139118619, 139118756, 139123059, 139131464, 139132232, 139144643, 139146958, 139147192, 139147464, 139152724.
- Bilirubin beta-diglucuronide <=> D-Urobilinogen. Bilirubin beta-diglucuronide + 2 H2O + 3 Reduced acceptor <=> D-Urobilinogen + 2 D-Glucuronate + 3 Acceptor (R04979, EC 3.2.1.31). Catalysed by beta-glucuronidase: 139145694, 139145695.
- Prunasin <=> Mandelonitrile. Prunasin + H2O <=> Mandelonitrile + D-Glucose (R02558, EC 3.2.1.21). Catalysed by beta-glucosidase: 139121195, 139121767, 139146304.
- Long-chain acyl-CoA <=> Long-chain fatty acid. Long-chain acyl-CoA + H2O <=> Long-chain fatty acid + CoA (R09450, EC 3.1.2.2). Catalysed by acyl-coenzyme A thioesterase 1/2/4: 139150214; acyl-coenzyme A thioesterase THEM4: 139122082, 139145091; acyl-coenzyme A thioesterase 7: 139114694, 139137807.
- Long-chain acyl-CoA <=> Long-chain alcohol. Long-chain acyl-CoA + 2 NADPH + 2 H+ <=> Long-chain alcohol + 2 NADP+ + CoA (R10104, EC 1.2.1.84). Catalysed by alcohol-forming fatty acyl-CoA reductase: 139139835.
- Prunasin <=> Amygdalin. Prunasin + D-Glucose <=> Amygdalin + H2O (R02985, EC 3.2.1.21). Catalysed by beta-glucosidase: 139121195, 139121767, 139146304.
- (S)-3-Hydroxybutanoyl-CoA <=> Crotonoyl-CoA. (S)-3-Hydroxybutanoyl-CoA <=> Crotonoyl-CoA + H2O (R03026, EC 4.2.1.17). Catalysed by enoyl-CoA hydratase: 139152130; enoyl-CoA hydratase / 3-hydroxyacyl-CoA dehydrogenase / 3,2-trans-enoyl-CoA isomerase: 139140821, 139140823, 139141290; enoyl-CoA hydratase / long-chain 3-hydroxyacyl-CoA dehydrogenase: 139133800, 139133832.
- (S)-2-Methylbutanoyl-CoA <=> 2-Methylbut-2-enoyl-CoA. (S)-2-Methylbutanoyl-CoA + Acceptor <=> 2-Methylbut-2-enoyl-CoA + Reduced acceptor (R03172, EC 1.3.8.1, 1.3.8.5, 1.3.8.7). Catalysed by butyryl-CoA dehydrogenase: 139145434; acyl-CoA dehydrogenase: 139152515, 139152528, 139152760, 139152762; short-chain 2-methylacyl-CoA dehydrogenase: 139120048.
- Links (S)-2-Methylbutanoyl-CoA and CoA. (S)-2-Methylbutanoyl-CoA + Enzyme N6-(dihydrolipoyl)lysine <=> CoA + [Dihydrolipoyllysine-residue (2-methylpropanoyl)transferase] S-(2-methylbutanoyl)dihydrolipoyllysine (R03174, EC 2.3.1.168). Catalysed by 2-oxoisovalerate dehydrogenase E2 component (dihydrolipoyl transacylase): 139139012.
- Lathosterol <=> 5alpha-Cholest-8-en-3beta-ol (R03353, EC 5.3.3.5). Catalysed by cholestenol Delta-isomerase: 139135440.
- 5-Phosphoribosylamine <=> 5'-Phosphoribosylglycinamide. ATP + 5-Phosphoribosylamine + Glycine <=> ADP + Orthophosphate + 5'-Phosphoribosylglycinamide (R04144, EC 6.3.4.13). Catalysed by phosphoribosylamine--glycine ligase / phosphoribosylglycinamide formyltransferase / phosphoribosylformylglycinamidine cyclo-ligase: 139142197.
- 5'-Phosphoribosylglycinamide <=> 5'-Phosphoribosyl-N-formylglycinamide. 10-Formyltetrahydrofolate + 5'-Phosphoribosylglycinamide <=> Tetrahydrofolate + 5'-Phosphoribosyl-N-formylglycinamide (R04325, EC 2.1.2.2). Catalysed by phosphoribosylamine--glycine ligase / phosphoribosylglycinamide formyltransferase / phosphoribosylformylglycinamidine cyclo-ligase: 139142197.
- 5'-Phosphoribosyl-N-formylglycinamide <=> 2-(Formamido)-N1-(5'-phosphoribosyl)acetamidine. ATP + 5'-Phosphoribosyl-N-formylglycinamide + L-Glutamine + H2O <=> ADP + Orthophosphate + 2-(Formamido)-N1-(5'-phosphoribosyl)acetamidine + L-Glutamate (R04463, EC 6.3.5.3). Catalysed by phosphoribosylformylglycinamidine synthase: 139130350.
- 2-(Formamido)-N1-(5'-phosphoribosyl)acetamidine <=> Aminoimidazole ribotide. ATP + 2-(Formamido)-N1-(5'-phosphoribosyl)acetamidine <=> ADP + Orthophosphate + Aminoimidazole ribotide (R04208, EC 6.3.3.1). Catalysed by phosphoribosylamine--glycine ligase / phosphoribosylglycinamide formyltransferase / phosphoribosylformylglycinamidine cyclo-ligase: 139142197.
- 1-(5-Phospho-D-ribosyl)-5-amino-4-imidazolecarboxylate <=> Aminoimidazole ribotide. 1-(5-Phospho-D-ribosyl)-5-amino-4-imidazolecarboxylate <=> Aminoimidazole ribotide + CO2 (R04209, EC 4.1.1.21). Catalysed by phosphoribosylaminoimidazole carboxylase / phosphoribosylaminoimidazole-succinocarboxamide synthase: 139130784.
- 1-(5-Phospho-D-ribosyl)-5-amino-4-imidazolecarboxylate <=> 1-(5'-Phosphoribosyl)-5-amino-4-(N-succinocarboxamide)-imidazole. ATP + 1-(5-Phospho-D-ribosyl)-5-amino-4-imidazolecarboxylate + L-Aspartate <=> ADP + Orthophosphate + 1-(5'-Phosphoribosyl)-5-amino-4-(N-succinocarboxamide)-imidazole (R04591, EC 6.3.2.6). Catalysed by phosphoribosylaminoimidazole carboxylase / phosphoribosylaminoimidazole-succinocarboxamide synthase: 139130784.
- 1-(5'-Phosphoribosyl)-5-amino-4-(N-succinocarboxamide)-imidazole <=> 1-(5'-Phosphoribosyl)-5-amino-4-imidazolecarboxamide. 1-(5'-Phosphoribosyl)-5-amino-4-(N-succinocarboxamide)-imidazole <=> Fumarate + 1-(5'-Phosphoribosyl)-5-amino-4-imidazolecarboxamide (R04559, EC 4.3.2.2). Catalysed by adenylosuccinate lyase: 139150998.
- 1-(5'-Phosphoribosyl)-5-amino-4-imidazolecarboxamide <=> 1-(5'-Phosphoribosyl)-5-formamido-4-imidazolecarboxamide. 10-Formyltetrahydrofolate + 1-(5'-Phosphoribosyl)-5-amino-4-imidazolecarboxamide <=> Tetrahydrofolate + 1-(5'-Phosphoribosyl)-5-formamido-4-imidazolecarboxamide (R04560, EC 2.1.2.3). Catalysed by phosphoribosylaminoimidazolecarboxamide formyltransferase / IMP cyclohydrolase: 139127120, 139127178, 139127207.
- (2S,3S)-3-Hydroxy-2-methylbutanoyl-CoA <=> 2-Methylacetoacetyl-CoA. (2S,3S)-3-Hydroxy-2-methylbutanoyl-CoA + NAD+ <=> 2-Methylacetoacetyl-CoA + NADH + H+ (R04203, EC 1.1.1.178, 1.1.1.35). Catalysed by 3-hydroxyacyl-CoA dehydrogenase: 139122602, 139122603; enoyl-CoA hydratase / 3-hydroxyacyl-CoA dehydrogenase / 3,2-trans-enoyl-CoA isomerase: 139140821, 139140823, 139141290; 3-hydroxyacyl-CoA dehydrogenase / 3-hydroxy-2-methylbutyryl-CoA dehydrogenase: 139135679.
- (2S,3S)-3-Hydroxy-2-methylbutanoyl-CoA <=> 2-Methylbut-2-enoyl-CoA. (2S,3S)-3-Hydroxy-2-methylbutanoyl-CoA <=> 2-Methylbut-2-enoyl-CoA + H2O (R04204, EC 4.2.1.17). Catalysed by enoyl-CoA hydratase: 139152130; enoyl-CoA hydratase / 3-hydroxyacyl-CoA dehydrogenase / 3,2-trans-enoyl-CoA isomerase: 139140821, 139140823, 139141290; enoyl-CoA hydratase / long-chain 3-hydroxyacyl-CoA dehydrogenase: 139133800, 139133832.
- Lathosterol <=> 7-Dehydrocholesterol. Lathosterol + 2 Ferrocytochrome b5 + Oxygen + 2 H+ <=> 7-Dehydrocholesterol + 2 Ferricytochrome b5 + 2 H2O (R07215, EC 1.14.19.20). Catalysed by Delta7-sterol 5-desaturase: 139123143, 139126047.
- 1,7-Dimethylxanthine <=> 1,7-Dimethyluric acid. 1,7-Dimethylxanthine + Oxygen + H2O <=> 1,7-Dimethyluric acid + Hydrogen peroxide (R07977, EC 1.17.3.2). Catalysed by xanthine dehydrogenase/oxidase: 139122222, 139137402, 139140457, 139145413, 139145418, 139148840, 139150001, 139150288, 139151816, 139151845, 139151848.
- alpha-D-Glucose <=> alpha-D-Glucose 6-phosphate. alpha-D-Glucose + ADP <=> alpha-D-Glucose 6-phosphate + AMP (R09085, EC 2.7.1.147). Catalysed by ADP-dependent glucokinase: 139121284, 139121300, 139149630.
- Very-long-chain (3R)-3-hydroxyacyl-CoA <=> Very-long-chain 3-oxoacyl-CoA. Very-long-chain (3R)-3-hydroxyacyl-CoA + NADP+ <=> Very-long-chain 3-oxoacyl-CoA + NADPH + H+ (R10826, EC 1.1.1.330). Catalysed by 17beta-estradiol 17-dehydrogenase / very-long-chain 3-oxoacyl-CoA reductase: 139129579, 139129580, 139129581.
- Very-long-chain (3R)-3-hydroxyacyl-CoA <=> Very-long-chain trans-2,3-dehydroacyl-CoA. Very-long-chain (3R)-3-hydroxyacyl-CoA <=> Very-long-chain trans-2,3-dehydroacyl-CoA + H2O (R10827, EC 4.2.1.134). Catalysed by very-long-chain (3R)-3-hydroxyacyl-CoA dehydratase: 139116253, 139121869.
- Very-long-chain trans-2,3-dehydroacyl-CoA <=> Very-long-chain acyl-CoA. Very-long-chain acyl-CoA + NADP+ <=> Very-long-chain trans-2,3-dehydroacyl-CoA + NADPH + H+ (R10828, EC 1.3.1.93). Catalysed by very-long-chain enoyl-CoA reductase: 139139222.
- UDP-glucose <=> D-Glucose 1-phosphate. UDP-glucose + H2O <=> UMP + D-Glucose 1-phosphate (R00287, EC 3.6.1.9). Catalysed by ectonucleotide pyrophosphatase/phosphodiesterase family member 1/3: 139133143, 139133453, 139133454, 139133455.
- UDP-glucose <=> D-Glucose 1-phosphate. UTP + D-Glucose 1-phosphate <=> Diphosphate + UDP-glucose (R00289, EC 2.7.7.9). Catalysed by UTP--glucose-1-phosphate uridylyltransferase: 139148870, 139148917.
- UDP-glucose <=> Amylose. UDP-glucose + Amylose <=> UDP + Amylose (R00292, EC 2.4.1.11). Catalysed by glycogen synthase: 139139153; glycogenin: 139118380.
- D-Fructose <=> D-Fructose 6-phosphate. ATP + D-Fructose <=> ADP + D-Fructose 6-phosphate (R00760, EC 2.7.1.1). Catalysed by hexokinase: 139120671, 139120681.
- Sucrose <=> D-Fructose. Sucrose + H2O <=> D-Fructose + D-Glucose (R00801, EC 3.2.1.20). Catalysed by alpha-glucosidase: 139127935, 139131473, 139150910; maltase-glucoamylase: 139120938; lysosomal alpha-glucosidase: 139151057, 139151062, 139151980, 139151981.
- (S)-3-Methyl-2-oxopentanoic acid + Enzyme N6-(lipoyl)lysine <=> [Dihydrolipoyllysine-residue (2-methylpropanoyl)transferase] S-(2-methylbutanoyl)dihydrolipoyllysine + CO2 (R04225, EC 1.2.4.4). Catalysed by 2-oxoisovalerate dehydrogenase E1 component subunit alpha: 139150046, 139150048, 139150050, 139150458; 2-oxoisovalerate dehydrogenase E1 component subunit beta: 139141715.
- Episterol + 2 Ferrocytochrome b5 + Oxygen + 2 H+ <=> 5,7,24(28)-Ergostatrienol + 2 Ferricytochrome b5 + 2 H2O (R07505). Catalysed by Delta7-sterol 5-desaturase: 139123143, 139126047.
- Enzyme N6-(dihydrolipoyl)lysine + NAD+ <=> Enzyme N6-(lipoyl)lysine + NADH + H+ (R07618, EC 1.8.1.4). Catalysed by dihydrolipoyl dehydrogenase: 139135406.

[Other genes on the map]
- 139133012: inositol monophosphatase 3-like [K15759; EC 3.1.3.7]
- 139113980: uncharacterized protein [K20247; EC 4.4.1.36]
- 139114409: uncharacterized protein [K20247; EC 4.4.1.36]
- 139114410: uncharacterized protein [K20247; EC 4.4.1.36]
- 139114527: uncharacterized protein isoform X1 [K20247; EC 4.4.1.36]
- 139114547: uncharacterized protein [K20247; EC 4.4.1.36]
- 139115020: uncharacterized protein [K20247; EC 4.4.1.36]
- 139152535: uncharacterized protein [K20247; EC 4.4.1.36]

[Modules complete in this genome]
- C10-C20 isoprenoid biosynthesis, non-plant eukaryotes (M00367)
- C5 isoprenoid biosynthesis, mevalonate pathway (M00095)
